engineered_iNovo (GLBRC/iNovo): Glycolysis / Gluconeogenesis
Organism: an organism or community that the file does not name
20 reactions and 24 genes.
The model file names no subsystems; reactions are grouped by the subsystem or pathway that their identifiers have in BiGG, VMH, KEGG or MetaCyc, so a group may be only a fragment of its pathway.

reaction | equation | compartment | EC | gene rule | PMID
acetate CoA ligase | ATP + acetate + CoA -> Adenosine 5'-monophosphate + Diphosphate + Acetyl-CoA | cytosol | - | Saro_2625 | -
pyruvate:ferredoxin 2-oxidoreductase (CoA-acetylating) | 2 reduced ferredoxin + Acetyl-CoA + Carbon dioxide + 2 H+ <-> 2 oxidized ferredoxin + Pyruvate + CoA | cytosol | - | Saro_1757 or Saro_1758 | -
pyruvate:thiamin diphosphate acetaldehydetransferase (decarboxylating) | Pyruvate + Thiamin diphosphate <-> 2-(alpha-Hydroxyethyl)thiamine diphosphate + Carbon dioxide | cytosol | - | Saro_1908 or Saro_1909 or Saro_3558 or Saro_3559 or Saro_3741 or Saro_3742 | -
part 2 of R00014 | 2-(alpha-Hydroxyethyl)thiamine diphosphate + Enzyme N6-(lipoyl)lysine <-> Enzyme N6-(S-acetyldihydrolipoyl)lysine + Thiamin diphosphate | cytosol | - | Saro_1908 or Saro_1909 or Saro_3558 or Saro_3559 or Saro_3741 or Saro_3742 | -
ATP:pyruvate 2-O-phosphotransferase | ATP + Pyruvate <-> ADP + Phosphoenolpyruvate | cytosol | - | Saro_0432 | -
phospho-D-glycerate hydro-lyase | 2-Phospho-D-glycerate <-> Phosphoenolpyruvate + water | cytosol | - | Saro_2223 | -
ATP:oxaloacetate carboxy-lyase | ATP + Oxaloacetate -> ADP + Phosphoenolpyruvate + Carbon dioxide | cytosol | - | Saro_2908 | -
alpha-D-Glucose 1-phosphate 1-6-phosphomutase | alpha-D-Glucose 1-phosphate <-> alpha-D-Glucose 6-phosphate | cytosol | - | Saro_1655 | -
alpha-D-Glucose 6-phosphate ketol-isomerase1 | alpha-D-Glucose 6-phosphate <-> beta-D-Glucose 6-phosphate | cytosol | - | Saro_1809 | -
beta-D-Glucose 6-phosphate ketol-isomerase | beta-D-Glucose 6-phosphate <-> beta-D-Fructose 6-phosphate | cytosol | - | Saro_1809 | -
alpha-D-Glucose 6-phosphate ketol-isomerase2 | alpha-D-Glucose 6-phosphate <-> beta-D-Fructose 6-phosphate | cytosol | - | Saro_1809 | -
beta-D-Fructose 1-6-bisphosphate 1-phosphohydrolase | beta-D-Fructose 1-6-bisphosphate + water <-> beta-D-Fructose 6-phosphate + Orthophosphate | cytosol | - | Saro_0021 | -
beta-D-fructose-1-6-bisphosphate | beta-D-Fructose 1-6-bisphosphate <-> Glycerone phosphate + D-Glyceraldehyde 3-phosphate | cytosol | - | Saro_1964 | -
D-glyceraldehyde-3-phosphate aldose-ketose-isomerase | D-Glyceraldehyde 3-phosphate <-> Glycerone phosphate | cytosol | - | Saro_2019 | -
D-glyceraldehyde-3-phosphate:NAD+ oxidoreductase | D-Glyceraldehyde 3-phosphate + Orthophosphate + NAD+ <-> 3-Phospho-D-glyceroyl phosphate + NADH + H+ | cytosol | - | Saro_1967 | -
ATP:3-phospho-D-glycerate 1-phosphotransferase | ATP + 3-Phospho-D-glycerate <-> ADP + 3-Phospho-D-glyceroyl phosphate | cytosol | - | Saro_1965 | -
D-phosphoglycerate 2,3-phosphomutase | 2-Phospho-D-glycerate <-> 3-Phospho-D-glycerate | cytosol | - | Saro_3265 or Saro_1440 | -
ATP:beta-D-glucose 6-phosphotransferase | ATP [cytosol] + D-glucose [periplasm] -> ADP [cytosol] + beta-D-Glucose 6-phosphate [cytosol] | several | - | Saro_1896 | -
ATP:alpha-D-glucose 6-phosphotransferase | ATP [cytosol] + D-glucose [periplasm] -> ADP [cytosol] + alpha-D-Glucose 6-phosphate [cytosol] | several | - | Saro_1896 | -
enzyme N6-(dihydrolipoyl)lysine:NAD+ oxidoreductase | Enzyme N6-(dihydrolipoyl)lysine + NAD+ -> Enzyme N6-(lipoyl)lysine + NADH + H+ | cytosol | - | Saro_1178 or Saro_1945 | -

Genes: Saro_1908, Saro_1909, Saro_3558, Saro_3559, Saro_3741, Saro_3742, Saro_0432, Saro_2625, Saro_2908, Saro_2223, Saro_1655, Saro_2019, Saro_1967, Saro_1964, Saro_1757, Saro_1758, Saro_1965, Saro_3265, Saro_1440, Saro_1896, Saro_1809, Saro_0021, Saro_1178, Saro_1945